RNA degradation - Wolbachia endosymbiont of Howardula sp. HA_SPA
KEGG pathway wenh03018
Organism: Wolbachia endosymbiont of Howardula sp. HA_SPA (Prokaryotes > Bacteria > Alphaproteobacteria > Wolbachia)
The steps and any description are KEGG's general ones. This genome's genes are matched to them by orthology.
Only part of this genome's gene assignments is listed here.
Class: Genetic Information Processing > Folding, sorting and degradation

The correct processing, quality control and turnover of cellular RNA molecules are critical to many aspects in the expression of genetic information. In eukaryotes, two major pathways of mRNA decay exist and both pathways are initiated by poly(A) shortening of the mRNA. In the 5' to 3' pathway, this is followed by decapping which then permits the 5' to 3' exonucleolytic degradation of transcripts. In the 3' to 5' pathway, the exosome, a large multisubunit complex, plays a key role. The exosome exists in archaeal cells, too. In bacteria, endoribonuclease E, a key enzyme involved in RNA decay and processing, organizes a protein complex called degradosome. RNase E or R interacts with the phosphate-dependent exoribonuclease polynucleotide phosphorylase, DEAD-box helicases, and additional factors in the RNA-degrading complex.

Genes:
- pnp (MC061_00875): polyribonucleotide nucleotidyltransferase [K00962; EC 2.7.7.8]
- eno (MC061_00200): enolase 1/2/3 [K01689; EC 4.2.1.11]
- rho (MC061_01740): transcription termination factor Rho [K03628]
- dnaK (MC061_02360): molecular chaperone DnaK [K04043]
- groL (MC061_01470): chaperonin GroEL [K04077; EC 5.6.1.7]
